AGORA2 Streptococcus pneumoniae SPN061370, a genome-scale metabolic model of Streptococcus pneumoniae SPN061370: subsystems with one or two reactions

- 2-Hydroxymuconate <-> 4-Oxalocrotonate in the cytosol. 4-oxalocrotonate tautomerase (EC 5.3.2.6), encoded by SPN061370_RS01530.
Subsystem: Benzoate degradation

- (S)-2-Acetolactate + H+ -> (R)-Acetoin + CO2 in the cytosol. acetolactate decarboxylase (EC 4.1.1.5), encoded by SPN061370_RS11075.
- (R)-Acetoin + CoA + NAD+ <-> Acetaldehyde + Acetyl-CoA + H+ + NADH in the cytosol. acetoin dehydrogenase complex (EC 2.3.1.190), encoded by SPN061370_RS10050 and SPN061370_RS10040 and SPN061370_RS10055 and SPN061370_RS10045.
Subsystem: Butanoate metabolism

- acyl carrier protein + Acetyl-CoA <-> Acetyl-ACP + CoA in the cytosol. Acetyl Coenzyme A Acp Transacylase (EC 2.3.1.38), encoded by SPN061370_RS08530 and SPN061370_RS08555.
- acyl carrier protein + Malonyl-CoA <-> CoA + Malonyl-[acyl-carrier protein] in the cytosol. Malonyl Coenzyme A-Acp Transacylase (EC 2.3.1.85), encoded by SPN061370_RS08545.
Subsystem: Fatty acid oxidation

- Adenine + 5-Phospho-alpha-D-ribose 1-diphosphate -> AMP + Diphosphate in the cytosol. Adenine Phosphoribosyltransferase (EC 2.4.2.7, 2.4.2.8), encoded by SPN061370_RS02265.
- 5-Phospho-alpha-D-ribose 1-diphosphate + uracil -> Diphosphate + UMP in the cytosol. uracil phosphoribosyltransferase (EC 2.4.2.9), encoded by SPN061370_RS10585 and (SPN061370_RS05365 or SPN061370_RS10585).
Subsystem: Nucleotide salvage pathway

- L-ascorbate-6-phosphate + H2O -> 3-keto-L-gulonate-6-phosphate + H+ in the cytosol. L-ascorbate 6-phosphate lactonase (EC 3.1.1.-), encoded by SPN061370_RS01985.
Subsystem: Ascorbate and aldarate metabolism

- Holocarboxylase (biotin covalent bound to Lys residue of apoC) + ATP + Bicarbonate -> ADP + Carboxybiotin-carboxyl-carrier protein + H+ + phosphate in the cytosol. biotin-carboxyl-carrier-protein:carbon-dioxide ligase (ADP-forming), encoded by SPN061370_RS08570 and SPN061370_RS03310 and unknown gene and SPN061370_RS08560.
Subsystem: Biotin metabolism

- 2-Demethylmenaquinol 8 + Fumarate -> 2-Demethylmenaquinone 8 + Succinate in the cytosol. fumarate reductase (EC 1.3.99.1), no gene assigned.
- Fumarate + Ubiquinol-8 -> Ubiquinone-8 + Succinate in the cytosol. fumarate reductase (EC 1.3.99.1), no gene assigned.
Subsystem: Citric acid cycle

- dTTP + D-Glucose 1-phosphate + H+ -> dTDP-glucose(2-) + Diphosphate in the cytosol. Glucose-1-Phosphate Thymidylyltransferase (EC 2.7.7.24), encoded by SPN061370_RS08285.
- dTDP-glucose(2-) -> dTDP-4-dehydro-6-deoxy-alpha-D-glucose(2-) + H2O in the cytosol. DTDPglucose 4, 6-Dehydratase (EC 4.2.1.46), encoded by SPN061370_RS08295 or SPN061370_RS08260.
Subsystem: Nucleotide sugar metabolism

- phosphate + Sucrose <-> D-Fructose + D-Glucose 1-phosphate in the cytosol. Glucosyltransferase IV, reversible (EC 2.4.1.-), encoded by SPN061370_RS03345.
Subsystem: Lipopolysaccharide biosynthesis

- L-Glutamyl-tRNA(Glu) + H+ + NADPH -> L-Glutamate 1-semialdehyde + NADP+ + tRNA (Glu) in the cytosol. glutamyl-tRNA reductase (EC 1.2.1.70), no gene assigned.
- ATP + L-glutamate + tRNA (Glu) -> AMP + L-Glutamyl-tRNA(Glu) + Diphosphate in the cytosol. Glutamyl-tRNA synthetase (EC 6.1.1.17), encoded by SPN061370_RS06585.
Subsystem: tRNA Charging

- CO2 + H2O <-> H+ + Bicarbonate in the cytosol. Carboxylic Acid Dissociation (EC 4.2.1.1), encoded by SPN061370_RS00745.
Subsystem: Miscellaneous

- H2O + Isochorismate -> 2,3-Dihydro-2,3-dihydroxybenzoate + Pyruvate in the cytosol. isochorismatase (EC 3.3.2.1), encoded by SPN061370_RS07970.
Subsystem: Biosynthesis of siderophore group nonribosomal peptides

- 2-phosphonatoglycolate(3-) + H2O -> glycolate + phosphate in the cytosol. Phosphoglycolate Phosphatase (EC 3.1.3.18), encoded by SPN061370_RS02480.
Subsystem: Glyoxylate and dicarboxylate metabolism

- H2O + Diphosphate -> H+ + 2 phosphate in the cytosol. Inorganic Diphosphatase (EC 3.6.1.1), encoded by SPN061370_RS05825.
Subsystem: Oxidative phosphorylation

- ATP + Lipoate <-> lipoyl-AMP(1-) + Diphosphate in the cytosol. RE1944 (EC 2.3.1.65), encoded by SPN061370_RS10035.
Subsystem: Lipoate metabolism

- 2 H+ + 2 superoxide -> Hydrogen peroxide + O2 in the cytosol. Superoxide Dismutase (EC 1.15.1.1), encoded by SPN061370_RS00820.
- Hydrogen peroxide + Reduced thioredoxin -> 2 H2O + Oxidized thioredoxin in the cytosol. hydrogen peroxide reductase (thioredoxin) (EC 1.11.1.7), encoded by SPN061370_RS08140.
Subsystem: ROS detoxification

- H2O + Peptide-L-methionine + Oxidized thioredoxin <-> Peptide-L-methionine (R)-S-oxide + Reduced thioredoxin in the cytosol. Peptide-methionine thioredoxin-disulfide S-oxidoreductase, encoded by SPN061370_RS10915 or SPN061370_RS04980.
Subsystem: Others

- H+ + NADPH + Oxidized thioredoxin <-> NADP+ + Reduced thioredoxin in the cytosol. Thioredoxin reductase (EC 1.8.1.9), encoded by SPN061370_RS02195 or SPN061370_RS11390.
Subsystem: Sulfur metabolism

- formaldehyde + D-xylulose 5-phosphate(2-) <-> glycerone + Glyceraldehyde 3-phosphate in the cytosol. D-Xylulose-5-phosphate:formaldehyde glycolaldehydetransferase, no gene assigned.
Subsystem: Methane metabolism

- ATP + D-glycerate -> 3-Phospho-D-glycerate + ADP + H+ in the cytosol. ATP:(R)-Glycerate 3-Phosphotransferase Ec:2.7.1.31, encoded by SPN061370_RS00315 or SPN061370_RS09925 or SPN061370_RS09880 or SPN061370_RS08030.
Subsystem: Unassigned